One subsystem of 1952413.0 (lanl/friendlyNets), a genome-scale metabolic model of Ruminococcaceae bacterium UBA6392: 3 reactions.
The model file names no subsystems; reactions are grouped by the subsystem or pathway that their identifiers have in BiGG, VMH, KEGG or MetaCyc, so a group may be only a fragment of its pathway.

1. RXN-9277, EC 1.14.13.-
   NADPH + O2 + H+ + 3-Octaprenyl-4-hydroxybenzoate → 3,4-dihydroxy-5-all-trans-octaprenylbenzoate + H2O + NADP  (cytosol)

2. 3-octaprenyl-4,5-dihydroxybenzoate methyltransferase, EC 2.1.1.114
   S-Adenosyl-L-methionine + 3,4-dihydroxy-5-all-trans-octaprenylbenzoate → S-Adenosyl-homocysteine + H+ + 3-(3,7,11,15,19,23-octamethyltetracosa-2,6,10,14,18,22-hexaenyl) -4-hydroxy-5-methoxy-benzoic acid  (cytosol)

3. RXN-9283, EC 4.1.1.-
   3-(3,7,11,15,19,23-octamethyltetracosa-2,6,10,14,18,22-hexaenyl) -4-hydroxy-5-methoxy-benzoic acid + H+ → CO2 + 2-Octaprenyl-6-methoxyphenol  (cytosol)

Subsystem: ubiquinol-8 biosynthesis (eukaryotic)